Cardiolipin Biosynthesis CL(14:0/20:4(5Z,8Z,11Z,14Z)/16:1(9Z)/18:0) (SMP0276473)

Organism: Mus musculus
Category: Metabolite Pathway / Metabolic

Summary:
Cardiolipin (CL) is an important component of the inner mitochondrial membrane where it constitutes about 20% of the total lipid composition. It is essential for the optimal function of numerous enzymes that are involved in mitochondrial energy metabolism (Wikipedia). Cardiolipin biosynthesis occurs mainly in the mitochondria, but there also exists an alternative synthesis route for CDP-diacylglycerol that takes place in the endoplasmic reticulum. This second route may supplement this pathway. All membrane-localized enzymes are coloured dark green in the image. First, dihydroxyacetone phosphate (or glycerone phosphate) from glycolysis is used by the cytosolic enzyme glycerol-3-phosphate dehydrogenase [NAD(+)] to synthesize sn-glycerol 3-phosphate. Second, the mitochondrial outer membrane enzyme glycerol-3-phosphate acyltransferase esterifies an acyl-group to the sn-1 position of sn-glycerol 3-phosphate to form 1-acyl-sn-glycerol 3-phosphate (lysophosphatidic acid or LPA). Third, the enzyme 1-acyl-sn-glycerol-3-phosphate acyltransferase converts LPA into phosphatidic acid (PA or 1,2-diacyl-sn-glycerol 3-phosphate) by esterifying an acyl-group to the sn-2 position of the glycerol backbone. PA is then transferred to the inner mitochondrial membrane to continue cardiolipin synthesis. Fourth, magnesium-dependent phosphatidate cytidylyltransferase catalyzes the conversion of PA into CDP-diacylglycerol. Fifth, CDP-diacylglycerol--glycerol-3-phosphate 3-phosphatidyltransferase synthesizes phosphatidylglycerophosphate (PGP). Sixth, phosphatidylglycerophosphatase and protein-tyrosine phosphatase dephosphorylates PGP to form phosphatidylglycerol (PG). Last, cardiolipin synthase catalyzes the synthesis of cardiolipin by transferring a phosphatidyl group from a second CDP-diacylglycerol to PG. It requires a divalent metal cation cofactor.

Proteins:
Glycerol-3-phosphate dehydrogenase [NAD(+)], cytoplasmic (Gpd1, P13707); Glycerol-3-phosphate dehydrogenase [NAD(+)], cytoplasmic (Gpd1, Q5DTS5); 1-Acyl-sn-glycerol-3-phosphate acyltransferase epsilon (Agpat5, Q9D1E8); 1-acyl-sn-glycerol-3-phosphate acyltransferase epsilon (Agpat5, Q8CGN6); Phosphatidate cytidylyltransferase 2 (Cds2, Q99L43); Phosphatidate cytidylyltransferase 2 (Cds2, Q6NSU1); CDP-diacylglycerol--glycerol-3-phosphate 3-phosphatidyltransferase, mitochondrial (Pgs1, Q8BHF7); CDP-diacylglycerol--glycerol-3-phosphate 3-phosphatidyltransferase, mitochondrial (Pgs1, Q8R4R7); Phosphatidylglycerophosphatase and protein-tyrosine phosphatase 1 (Ptpmt1, Q66GT5); Phosphatidylglycerophosphatase and protein-tyrosine phosphatase 1 (Ptpmt1, Q9D622); Glycerol-3-phosphate acyltransferase; Cardiolipin synthase

Genes in the diagram:
Gpam, Crls1

Metabolites:
Arachidonyl-CoA; CDP-DG(14:0/20:4(5Z,8Z,11Z,14Z)); CDP-DG(16:1(9Z)/18:0); Coenzyme A; Cytidine monophosphate; Cytidine triphosphate; Dihydroxyacetone phosphate; Glycerol 3-phosphate; Hydrogen Ion; LysoPA(14:0/0:0); NAD; NADH; PA(14:0/20:4(5Z,8Z,11Z,14Z)); PG(16:0/16:0); PGP(14:0/20:4(5Z,8Z,11Z,14Z)); Phosphate; Pyrophosphate; Tetradecanoyl-CoA ; Water

Reactions among these elements:
1. Dihydroxyacetone phosphate + NADH => Glycerol 3-phosphate + NAD; catalyst: Glycerol-3-phosphate dehydrogenase [NAD(+)], cytoplasmic (Gpd1)
2. CDP-DG(14:0/20:4(5Z,8Z,11Z,14Z)) + Glycerol 3-phosphate => PGP(14:0/20:4(5Z,8Z,11Z,14Z)) + Cytidine monophosphate; catalyst: CDP-diacylglycerol--glycerol-3-phosphate 3-phosphatidyltransferase, mitochondrial
3. Tetradecanoyl-CoA  + Glycerol 3-phosphate => Coenzyme A + LysoPA(14:0/0:0); catalyst: Glycerol-3-phosphate acyltransferase (Gpam), glycerol-3-phosphate acyltransferase
4. LysoPA(14:0/0:0) + Arachidonyl-CoA => Coenzyme A + PA(14:0/20:4(5Z,8Z,11Z,14Z)); catalyst: 1-Acyl-sn-glycerol-3-phosphate acyltransferase epsilon

References:
PMID 3027100, PMID 3755721, PMID 3015943, PMID 1721057, PMID 16682971, PMID 16141072